One subsystem of MegaModel for ASV00120;seqs=250666;samples=667 from 4 members (ModelSEED/MicrobiomeNotebooks), a genome-scale metabolic model of an organism or community that the file does not name: 11 reactions and 15 genes.
The model file names no subsystems; reactions are grouped by the subsystem or pathway that their identifiers have in BiGG, VMH, KEGG or MetaCyc, so a group may be only a fragment of its pathway.

- Acetate + ATP <=> Acetyl phosphate + ADP in the cytosol. acetate kinase (EC 2.7.2.1), encoded by HMPREF0990_RS04050. MetaNetX MNXR390.
- Acetyl-CoA + phosphate <=> Acetyl phosphate + CoA in the cytosol. phosphotransacetylase (EC 2.3.1.8), encoded by HMPREF0990_RS04045. MetaNetX MNXR4502.
- Ethanol + NAD+ <=> Acetaldehyde + H+ + NADH in the cytosol. alcohol dehydrogenase (ethanol) (EC 1.1.1.1, 1.1.1.71), encoded by HMPREF0990_RS06890 or HMPREF0990_RS07620 or HMPREF0990_RS03190. Rhea 25293; KEGG R00754; MetaNetX MNXR95725.
- Acetaldehyde + NAD+ + CoA <=> NADH + Acetyl-CoA + H+ in the cytosol. acetaldehyde dehydrogenase (acetylating) (EC 1.2.1.10), encoded by HMPREF0990_RS07620. MetaNetX MNXR353.
- Carboxybiotin-carboxyl-carrier protein + Acetyl-CoA => Holocarboxylase (biotin covalent bound to Lys residue of apoC) + Malonyl-CoA in the cytosol. Acetyl-CoA:carbon-dioxide ligase (ADP-forming) (EC 6.4.1.2), encoded by (HMPREF0990_RS12200 or HMPREF0990_RS04895) and (HMPREF0990_RS04895 or HMPREF0990_RS12195). MetaNetX MNXR48676.
- Reduced ferredoxin + Acetyl-CoA + CO2 <=> Oxidized ferredoxin + CoA + H+ + Pyruvate in the cytosol. Pyruvate-flavodoxin oxidoreductase (EC 1.2.7.-) (EC 1.2.7.1), encoded by HMPREF0990_RS10085. MetaNetX MNXR84837.
- D-lactate + NAD+ <=> H+ + NADH + Pyruvate in the cytosol. D-Lactate Dehydrogenase (EC 1.1.1.28), encoded by HMPREF0990_RS10715. Rhea 16372; KEGG R00704; MetaNetX MNXR101037.
- CoA + Pyruvate => Acetyl-CoA + Formate in the cytosol. pyruvate formate lyase (EC 2.3.1.54), encoded by HMPREF0990_RS09120 or HMPREF0990_RS09115. MetaNetX MNXR4175.
- 2 Ferricytochrome c + D-lactate => 2 Ferrocytochrome C + 2 H+ + Pyruvate in the cytosol. D-Lactate dehydrogenase irreversible (EC 1.1.2.4, 1.1.2.5), encoded by HMPREF0990_RS10715. MetaNetX MNXR68632.
- 2 Ferricytochrome c + L-lactate => 2 Ferrocytochrome C + 2 H+ + Pyruvate in the cytosol. L-Lactate dehydrogenase, irreversible, encoded by HMPREF0990_RS00925.
- H+ + Oxaloacetate => CO2 + Pyruvate in the cytosol. Oxaloacetate Decarboxylase (EC 1.1.1.38, 1.1.1.40, 4.1.1.-, 4.1.1.3), encoded by HMPREF0990_RS04875 or HMPREF0990_RS04880. KEGG R00219; MetaNetX MNXR102097.

Genes: HMPREF0990_RS07620, HMPREF0990_RS12200, HMPREF0990_RS04895, HMPREF0990_RS12195, HMPREF0990_RS04050, HMPREF0990_RS06890, HMPREF0990_RS03190, HMPREF0990_RS10715, HMPREF0990_RS00925, HMPREF0990_RS04875, HMPREF0990_RS04880, HMPREF0990_RS09120, HMPREF0990_RS09115, HMPREF0990_RS10085, HMPREF0990_RS04045

Subsystem: Pyruvate metabolism